Lipopolysaccharide biosynthesis in Megamonas hypermegale ART12/1
Subsystem of Path2Models BMID000000142350, a genome-scale metabolic model of Megamonas hypermegale ART12/1. It holds 7 reactions and 8 genes.
The model assigns no subsystems; reactions are grouped by the KEGG pathway of their KEGG reaction, so a group may be only a fragment of its pathway. Arrows are two-way because the pipeline did not curate directions.

1. CTP:3-deoxy-D-manno-octulosonate cytidylyltransferase (MNXR3174_i), EC 2.7.7.38
   H(+) + diphosphate(3-) + CMP-3-deoxy-D-manno-octulosonate ⇌ CTP(3-) + 3-deoxy-D-manno-octulosonate  (intracellular)
   Genes: MHY_00490

2. 3-Deoxy-D-manno-octulosonate-8-phosphate 8-phosphohydrolase (MNXR3175_i), EC 3.1.3.45
   phosphate + 3-deoxy-D-manno-octulosonate ⇌ 8-phosphonato-3-deoxy-D-manno-oct-2-ulosonate(3-) + H2O  (intracellular)
   Genes: MHY_00450

3. phosphoenolpyruvate:D-arabinose-5-phosphate C-(1-carboxyvinyl)transferase (phosphate-hydrolysing, 2-carboxy-2-oxoethyl-forming) (MNXR3176_i), EC 2.5.1.55, 4.1.2.16
   D-arabinose 5-phosphate + H2O + phosphoenolpyruvate ⇌ 8-phosphonato-3-deoxy-D-manno-oct-2-ulosonate(3-) + phosphate  (intracellular)
   Genes: MHY_00470

4. UDP-2,3-bis(3-hydroxytetradecanoyl)glucosamine:2,3-bis-(3-hydroxytetradecanoyl)-alpha-D-glucosaminyl-1-phosphate 2,3-bis(3-hydroxytetradecanoyl)-glucosaminyltransferase (MNXR55674_i), EC 2.4.1.182
   H(+) + lipid A disaccharide + UDP ⇌ UDP-2,3-bis(3-hydroxytetradecanoyl)-D-glucosamine(2-) + lipid X(2-)  (intracellular)
   Genes: MHY_00560

5. R05146 (MNXR37169_i), EC 2.3.1.-
   (KDO)2-(lauroyl)-lipid IVA + holo-[acyl-carrier protein] ⇌ a dodecanoyl-[acp] + (KDO)2-lipid IVA  (intracellular)
   Genes: MHY_00420 or MHY_00640

6. UDP-3-O-[(3R)-3-hydroxymyristoyl]-N-acetylglucosamine amidohydrolase (MNXR56025_i), EC 3.5.1.108
   H2O + UDP-3-O-[(3R)-3-hydroxytetradecanoyl]-N-acetyl-alpha-D-glucosamine ⇌ UDP-3-O-[(3R)-3-hydroxytetradecanoyl]-D-glucosamine(1-) + acetate  (intracellular)
   Genes: MHY_00620

7. (R)-3-Hydroxytetradecanoly-[acyl-carrier-protein]:UDP-N-acetyl-glucosamine 3-O-(3-hydroxytetradecanoyl)transferase (MNXR36064_i), EC 2.3.1.129
   UDP-3-O-[(3R)-3-hydroxytetradecanoyl]-N-acetyl-alpha-D-glucosamine + holo-[acyl-carrier protein] ⇌ (3R)-3-Hydroxytetradecanoyl-[acyl-carrier protein] + UDP-N-acetyl-alpha-D-glucosamine(2-)  (intracellular)
   Genes: MHY_00600

Genes: MHY_00490, MHY_00450, MHY_00560, MHY_00420, MHY_00640, MHY_00470, MHY_00620, MHY_00600